Pathway: Penicillin and cephalosporin biosynthesis - Arthrobacter sp. ZXY-2
KEGG pathway arx00311
Organism: Arthrobacter sp. ZXY-2 (Prokaryotes > Bacteria > Actinomycetota > Arthrobacter)
The steps and any description are KEGG's general ones. This genome's genes are matched to them by orthology.
Class: Metabolism > Biosynthesis of other secondary metabolites

[Reactions]
* Cephalosporin C => Deacetylcephalosporin C. Cephalosporin C + H2O <=> Deacetylcephalosporin C + Acetate (R03062, EC 3.1.1.41). Catalysed by cephalosporin-C deacetylase: ARZXY2_435.
* Penicillin => 6-Aminopenicillanate. Penicillin + H2O <=> Carboxylate + 6-Aminopenicillanate (R02170, EC 3.5.1.11). Catalysed by penicillin G amidase: ARZXY2_85.
